One subsystem of Path2Models BMID000000140939, a genome-scale metabolic model of Lactobacillus johnsonii (strain CNCM I-12250 / La1 / NCC 533): 3 reactions and 6 genes.
The model assigns no subsystems; reactions are grouped by the KEGG pathway of their KEGG reaction, so a group may be only a fragment of its pathway. Arrows are two-way because the pipeline did not curate directions.

1. UDP-N-acetylmuramoyl-L-alanyl-D-glutamyl-meso-2,6-diaminoheptanedioate:D-alanyl-D-alanine ligase(ADP-forming), EC 6.3.2.10, 6.3.2.15
   H(+) + UDP-N-acetylmuramoyl-L-alanyl-D-glutamyl-6-carboxy-L-lysyl-D-alanyl-D-alanine + ADP + phosphate <=> UDP-N-acetylmuramoyl-L-alanyl-D-gamma-glutamyl-meso-2,6-diaminoheptanedioate(4-) + ATP + D-alanyl-D-alanine  (intracellular)
   Genes: LJ0269 or MetaCyc_GJN3_278_MONOMER
   KEGG R04617

2. UDP-N-acetylmuramoyl-L-alanyl-D-glutamate:(L)-meso-2,6-diaminoheptanedioate gamma-ligase (ADP-forming), EC 6.3.2.13
   H(+) + UDP-N-acetylmuramoyl-L-alanyl-D-gamma-glutamyl-meso-2,6-diaminoheptanedioate(4-) + ADP + phosphate <=> ATP + meso-2,6-diaminopimelic acid dizwitterion + UDP-N-acetylmuramoyl-L-alanyl-D-glutamate(4-)  (intracellular)
   Genes: LJ0565 or LJ0928 or MetaCyc_GJN3_1761_MONOMER
   KEGG R02788

3. R04467, EC 2.6.1.-
   (S)-2-acetamido-6-oxopimelate(2-) + L-glutamate <=> N-acetyl-LL-2,6-diaminopimelate(1-) + 2-oxoglutarate  (intracellular)
   Genes: LJ1390
   KEGG R04467

Genes: LJ0269, MetaCyc_GJN3_278_MONOMER, LJ1390, LJ0565, LJ0928, MetaCyc_GJN3_1761_MONOMER

Subsystem: Lysine biosynthesis